One subsystem of KBase model GCF_000017425.1, a genome-scale metabolic model of Bacillus cytotoxicus NVH 391-98: 3 reactions and 3 genes.
The model file names no subsystems; reactions are grouped by the subsystem or pathway that their identifiers have in BiGG, VMH, KEGG or MetaCyc, so a group may be only a fragment of its pathway.

1. ATP:D-fructose-6-phosphate 1-phosphotransferase, EC 2.7.1.11
   ATP + D-fructose-6-phosphate ⇌ ADP + H+ + D-fructose-1,6-bisphosphate  (cytosol)
   Genes: pfkA
   KEGG R00756

2. D-Fructose-1,6-bisphosphate 1-phosphohydrolase, EC 3.1.3.11
   H2O + D-fructose-1,6-bisphosphate → Phosphate + D-fructose-6-phosphate  (cytosol)
   Genes: glpX and glpX
   KEGG R00762

3. D-fructose-1,6-bisphosphate D-glyceraldehyde-3-phosphate-lyase (glycerone-phosphate-forming), EC 4.1.2.13
   D-fructose-1,6-bisphosphate ⇌ Glycerone-phosphate + Glyceraldehyde3-phosphate  (cytosol)
   Genes: BCER98_RS19435
   KEGG R01068

Subsystem: Methane metabolism